SRR22360818_bin.16 (ParkinsonLab/Chicken_microbiome): phenylethylamine degradation I
Organism: an organism or community that the file does not name
18 reactions and 1 gene.

reaction | equation | compartment | EC | gene rule | PMID
rxn01564_c0: Tryptamine:oxygen oxidoreductase(deaminating)(flavin-containing) | H2O + O2 + Tryptamine -> NH3 + H2O2 + Indoleacetaldehyde | cytosol | 1.4.3.21, 1.4.3.4, 1.4.3.9 | k141_55930_20152_19067 | -
rxn01715_c0: Tyramine:oxygen oxidoreductase(deaminating)(flavin-containing) | H2O + O2 + Tyramine -> NH3 + H2O2 + 4-Hydroxyphenylacetaldehyde | cytosol | 1.4.3.21, 1.4.3.4, 1.4.3.9 | k141_55930_20152_19067 | -
rxn01833_c0: Aminoacetone:oxygen oxidoreductase(deaminating)(flavin-containing) | H2O + O2 + Aminoacetone -> NH3 + H2O2 + 2-Oxopropanal | cytosol | 1.4.3.21, 1.4.3.4, 1.4.3.9 | k141_55930_20152_19067 | -
rxn01836_c0: 4-[(1R)-2-Amino-1-hydroxyethyl]-1,2-benzenediol:oxygen oxidoreductase(deaminating)(flavin-containing) | H2O + O2 + Arterenol -> NH3 + H2O2 + 3,4-Dihydroxymandelaldehyde | cytosol | 1.4.3.21, 1.4.3.4, 1.4.3.9 | k141_55930_20152_19067 | -
rxn01903_c0: Phenethylamine:oxygen oxidoreductase (deaminating) | H2O + O2 + Phenethylamine -> NH3 + H2O2 + alpha-Tolualdehyde | cytosol | 1.4.3.21, 1.4.3.4, 1.4.3.9 | k141_55930_20152_19067 | -
rxn02081_c0: 5-Hydroxytryptamine:oxygen oxidoreductase(deaminating)(flavin-containing) | H2O + O2 + Serotonin -> NH3 + H2O2 + 5-Hydroxyindoleacetaldehyde | cytosol | 1.4.3.21, 1.4.3.4, 1.4.3.9 | k141_55930_20152_19067 | -
rxn02087_c0: 4-[(1R)-1-Hydroxy-2-(methylamino)ethyl]-1,2-benzenediol:oxygen oxidoreductase(deaminating)(flavin-containing) | H2O + O2 + L-Adrenaline -> H2O2 + 3,4-Dihydroxymandelaldehyde + Methanamine | cytosol | 1.4.3.21, 1.4.3.4, 1.4.3.9 | k141_55930_20152_19067 | -
rxn02826_c0: N-Acetylputrescine:oxygen oxidoreductase(deaminating)(flavin-containing) | H2O + O2 + N-Acetylputrescine -> NH3 + H2O2 + N4-Acetylaminobutanal | cytosol | 1.4.3.21, 1.4.3.4, 1.4.3.9 | k141_55930_20152_19067 | -
rxn02993_c0: 4-(2-Aminoethyl)-1,2-benzenediol:oxygen oxidoreductase(deaminating)(flavin-containing) | H2O + O2 + Dopamine -> NH3 + H2O2 + Protocatechuatealdehyde | cytosol | 1.4.3.21, 1.4.3.4, 1.4.3.9 | k141_55930_20152_19067 | -
rxn03195_c0: N-Methylhistamine:oxygen oxidoreductase (deaminating) (copper-containing) | H2O + O2 + 3-Methylhistamine -> NH3 + H2O2 + Methylimidazoleacetaldehyde | cytosol | 1.4.3.21, 1.4.3.4, 1.4.3.9 | k141_55930_20152_19067 | -
rxn03342_c0: 3-Methoxytyramine:oxygen oxidoreductase (deaminating) (copper-containing) | H2O + O2 + 3-Methoxytyramine -> NH3 + H2O2 + 3-Methoxy-4-hydroxyphenylacetaldehyde | cytosol | 1.4.3.21, 1.4.3.4, 1.4.3.9 | k141_55930_20152_19067 | -
rxn03345_c0: L-Normetanephrine:oxygen oxidoreductase (deaminating) (copper-containing) | H2O + O2 + L-Normetanephrine -> NH3 + H2O2 + 3-Methoxy-4-hydroxyphenylglycolaldehyde | cytosol | 1.4.3.21, 1.4.3.4, 1.4.3.9 | k141_55930_20152_19067 | -
rxn03346_c0: L-Metanephrine:oxygen oxidoreductase (deaminating) (flavin-containing) | H2O + O2 + L-Metanephrine -> H2O2 + Methanamine + 3-Methoxy-4-hydroxyphenylglycolaldehyde | cytosol | 1.4.3.21, 1.4.3.4, 1.4.3.9 | k141_55930_20152_19067 | -
rxn03358_c0: 3-Hydroxykynurenamine:oxygen oxidoreductase(deaminating)(flavin-containing) | O2 + 3-Hydroxykynurenamine -> NH3 + H2O2 + Quinoline-4,8-diol | cytosol | 1.4.3.21, 1.4.3.4, 1.4.3.9 | k141_55930_20152_19067 | -
rxn03359_c0: 5-Hydroxykynurenamine:oxygen oxidoreductase(deaminating)(flavin-containing) | O2 + 5-Hydroxykynurenamine -> NH3 + H2O2 + Quinoline-4,6-diol | cytosol | 1.4.3.21, 1.4.3.4, 1.4.3.9 | k141_55930_20152_19067 | -
rxn11875_c0: didemethylcitalopram:oxygen oxidoreductase(deaminating)(flavin-containing) | H2O + O2 + Didemethylcitalopram -> NH3 + H2O2 + Citalopram aldehyde | cytosol | 1.4.3.21, 1.4.3.4, 1.4.3.9 | k141_55930_20152_19067 | -
rxn12038_c0: Citalopram:oxygen oxidoreductase(deaminating)(flavin-containing) | H2O + O2 + Citalopram -> H2O2 + Citalopram aldehyde + (CH3)2NH | cytosol | 1.4.3.21, 1.4.3.4, 1.4.3.9 | k141_55930_20152_19067 | -
rxn12039_c0: Demethylcitalopram:oxygen oxidoreductase(deaminating)(flavin-containing) | H2O + O2 + Demethylcitalopram -> H2O2 + Methanamine + Citalopram aldehyde | cytosol | 1.4.3.21, 1.4.3.4, 1.4.3.9 | k141_55930_20152_19067 | -